Metabolic pathways - Serratia ureilytica (part 9 of 10)
KEGG pathway suri01100
Organism: Serratia ureilytica (Prokaryotes > Bacteria > Enterobacteria > Serratia)
Projected from a reference pathway through KEGG orthologs, so not all of it need apply to this organism.

[Further reactions]
* 3-Oxopimeloyl-CoA <=> Glutaryl-CoA. 3-Oxopimeloyl-CoA + CoA <=> Glutaryl-CoA + Acetyl-CoA (R05586, EC 2.3.1.16). Catalysed by acetyl-CoA acyltransferase: fadI, fadA.
* Biotin <=> Biotinyl-5'-AMP. ATP + Biotin <=> Diphosphate + Biotinyl-5'-AMP (R01074, EC 6.3.4.15). Catalysed by BirA family transcriptional regulator, biotin operon repressor / biotin---[acetyl-CoA-carboxylase] ligase: birA (J0X03_22690).
* Biotinyl-5'-AMP <=> Holo-[carboxylase]. Biotinyl-5'-AMP + Apo-[carboxylase] <=> AMP + Holo-[carboxylase] (R05145, EC 6.3.4.15). Catalysed by BirA family transcriptional regulator, biotin operon repressor / biotin---[acetyl-CoA-carboxylase] ligase: birA.
* Allantoate <=> (S)-Ureidoglycine. Allantoate + H2O <=> (S)-Ureidoglycine + Ammonia + CO2 (R02423, EC 3.5.3.9). Catalysed by allantoate deiminase: allC (J0X03_18270), hpxK (J0X03_19485).
* (S)-Ureidoglycine <=> (S)-Ureidoglycolate. (S)-Ureidoglycine + H2O <=> (S)-Ureidoglycolate + Ammonia (R05554, EC 3.5.3.26). Catalysed by (S)-ureidoglycine aminohydrolase: allE (J0X03_18280).
* (S)-Ureidoglycolate <=> Urea. (S)-Ureidoglycolate <=> Glyoxylate + Urea (R00776, EC 4.3.2.3). Catalysed by ureidoglycolate lyase: J0X03_18315.
* Urea <=> Urea-1-carboxylate. ATP + Urea + HCO3- <=> ADP + Orthophosphate + Urea-1-carboxylate (R00774, EC 6.3.4.6). Catalysed by urea/guanidine carboxylase: uca (J0X03_16790).
* Urea-1-carboxylate <=> CO2. Urea-1-carboxylate + H2O <=> 2 CO2 + 2 Ammonia (R00005, EC 3.5.1.54). Catalysed by allophanate hydrolase: atzF (J0X03_16795).
* Urea <=> HCO3-. Urea + 2 H2O <=> HCO3- + 2 Ammonia (R13420, EC 3.5.1.5). Catalysed by urease subunit alpha: J0X03_19435; urease subunit beta: J0X03_19440; urease subunit gamma: J0X03_19445.
* HCO3- <=> CO2. HCO3- + H+ <=> CO2 + H2O (R10092, EC 4.2.1.1). Catalysed by carbonic anhydrase: can (J0X03_03375), J0X03_16140, J0X03_16455.
* (S)-Ureidoglycolate <=> Oxalureate. (S)-Ureidoglycolate + NAD+ <=> Oxalureate + NADH + H+ (R02935, EC 1.1.1.350). Catalysed by ureidoglycolate dehydrogenase (NAD+): allD (J0X03_18265).
* (S)-Ureidoglycolate <=> Oxalureate. (S)-Ureidoglycolate + NADP+ <=> Oxalureate + NADPH + H+ (R02936, EC 1.1.1.154). Catalysed by ureidoglycolate dehydrogenase (NAD+): allD.
* (S)-Ureidoglycine <=> Glycine. (S)-Ureidoglycine + Glyoxylate <=> Glycine + Oxalureate (R10908, EC 2.6.1.112). Catalysed by (S)-ureidoglycine---glyoxylate transaminase: J0X03_19490.
* Starch <=> Dextrin. Starch <=> Dextrin + Maltose (R02112, EC 3.2.1.1). Catalysed by alpha-amylase: amyA (J0X03_16920).
* Maltodextrin <=> Maltose. Maltodextrin + H2O <=> Maltose (R11262, EC 3.2.1.1). Catalysed by alpha-amylase: amyA.
* Maltose <=> D-Glucose. Maltose + H2O <=> 2 D-Glucose (R00028, EC 3.2.1.20). Catalysed by alpha-glucosidase: J0X03_05370, malZ.
* Maltose <=> D-Glucose. Amylose + n D-Glucose <=> n Maltose (R05196, EC 2.4.1.25). Catalysed by 4-alpha-glucanotransferase: malQ.
* Tetrahydrobiopterin <=> 7,8-Dihydrobiopterin. Tetrahydrobiopterin + NADP+ <=> 7,8-Dihydrobiopterin + NADPH + H+ (R11765, EC 1.5.1.3). Catalysed by dihydrofolate reductase: folA.
* O-Acetyl-L-serine <=> S-Sulfo-L-cysteine. O-Acetyl-L-serine + Thiosulfate <=> S-Sulfo-L-cysteine + Acetate (R03132, EC 2.5.1.144). Catalysed by S-sulfo-L-cysteine synthase (O-acetyl-L-serine-dependent): cysM (J0X03_06185).
* Naringenin <=> Naringenin 7-O-beta-D-glucoside. Naringenin 7-O-beta-D-glucoside + H2O <=> Naringenin + beta-D-Glucose (R13081, EC 3.2.1.21). Catalysed by beta-glucosidase: bglX.
* L-2,4-Diaminobutanoate <=> 1,3-Diaminopropane. L-2,4-Diaminobutanoate <=> 1,3-Diaminopropane + CO2 (R07650, EC 4.1.1.86). Catalysed by L-2,4-diaminobutyrate decarboxylase: J0X03_11895.
* (S)-4-Hydroxymandelonitrile <=> Dhurrin. Dhurrin + H2O <=> (S)-4-Hydroxymandelonitrile + beta-D-Glucose (R10035, EC 3.2.1.21). Catalysed by beta-glucosidase: bglX.
* 3-Dehydrosphinganine <=> Oxidized ceramide. 3-Dehydrosphinganine + Acyl-CoA <=> Oxidized ceramide + CoA (R13552, EC 2.3.1.-). Catalysed by bacterial ceramide synthase: J0X03_07630.
* Galactosylceramide <=> Sulfatide. Sulfatide + H2O <=> Galactosylceramide + Sulfate (R04856, EC 3.1.6.1). Catalysed by arylsulfatase: J0X03_21120.
* Reduced FMN <=> FMN. Reduced FMN + NADP+ <=> FMN + NADPH + H+ (R05706, EC 1.5.1.38). Catalysed by FMN reductase: ssuE.
* Reduced FMN <=> Prenylated FMNH2. Dimethylallyl phosphate + Reduced FMN <=> Prenylated FMNH2 + Orthophosphate (R11225, EC 2.5.1.129). Catalysed by flavin prenyltransferase: J0X03_06830.
* 2-Hydroxyhepta-2,4-dienedioate <=> 2,4-Dihydroxyhept-2-enedioate. 2-Hydroxyhepta-2,4-dienedioate + H2O <=> 2,4-Dihydroxyhept-2-enedioate (R06897, EC 4.2.1.-). Catalysed by 2-oxo-hept-3-ene-1,7-dioate hydratase: hpaH (J0X03_21055).
* 2-Oxohept-3-enedioate <=> 2,4-Dihydroxyhept-2-enedioate. 2-Oxohept-3-enedioate + H2O <=> 2,4-Dihydroxyhept-2-enedioate (R04132, EC 4.2.1.-). Catalysed by 2-oxo-hept-3-ene-1,7-dioate hydratase: hpaH.
* S-(Hydroxymethyl)glutathione <=> S-Formylglutathione. S-(Hydroxymethyl)glutathione + NAD+ <=> S-Formylglutathione + NADH + H+ (R06983, EC 1.1.1.284). Catalysed by S-(hydroxymethyl)glutathione dehydrogenase / alcohol dehydrogenase: J0X03_16065.
* S-Formylglutathione <=> Formate. S-Formylglutathione + H2O <=> Formate + Glutathione (R00527, EC 3.1.2.12). Catalysed by S-formylglutathione hydrolase: fghA (J0X03_16070).
* Trimethylamine <=> Trimethylamine N-oxide. Trimethylamine + 2 Ferricytochrome c + H2O <=> Trimethylamine N-oxide + 2 Ferrocytochrome c + 2 H+ (R02560, EC 1.7.2.3). Catalysed by trimethylamine-N-oxide reductase (cytochrome c): torA (J0X03_07360).
* D-Galacturonate <=> D-Galactaro-1,5-lactone. D-Galacturonate + NAD+ <=> D-Galactaro-1,5-lactone + NADH + H+ (R10841, EC 1.1.1.203). Catalysed by uronate dehydrogenase: J0X03_23415.
* Molybdoenzyme molybdenum cofactor <=> Guanylyl molybdenum cofactor. Molybdoenzyme molybdenum cofactor + GTP <=> Guanylyl molybdenum cofactor + Diphosphate (R11581, EC 2.7.7.77). Catalysed by molybdenum cofactor guanylyltransferase: mobA (J0X03_24090).
* Molybdoenzyme molybdenum cofactor <=> Cytidylyl molybdenum cofactor. Molybdoenzyme molybdenum cofactor + CTP <=> Cytidylyl molybdenum cofactor + Diphosphate (R11582, EC 2.7.7.76). Catalysed by molybdenum cofactor cytidylyltransferase: J0X03_03295.
* 5-Oxoproline <=> L-Glutamate. ATP + 5-Oxoproline + 2 H2O <=> ADP + Orthophosphate + L-Glutamate (R00251, EC 3.5.2.9). Catalysed by 5-oxoprolinase (ATP-hydrolysing) subunit A: pxpA (J0X03_17730); 5-oxoprolinase (ATP-hydrolysing) subunit B: pxpB (J0X03_17740); 5-oxoprolinase (ATP-hydrolysing) subunit C: J0X03_17735.
* Propanoate <=> Propanoyl-CoA. ATP + Propanoate + CoA <=> AMP + Diphosphate + Propanoyl-CoA (R00925, EC 6.2.1.1). Catalysed by acetyl-CoA synthetase: acs.
* Propanoate <=> Propanoyl phosphate. ATP + Propanoate <=> ADP + Propanoyl phosphate (R01353, EC 2.7.2.1). Catalysed by acetate kinase: ackA.
* D-Galactosamine 6-phosphate <=> D-Tagatose 6-phosphate. D-Galactosamine 6-phosphate + H2O <=> D-Tagatose 6-phosphate + Ammonia (R08365, EC 3.5.99.-). Catalysed by D-galactosamine 6-phosphate deaminase/isomerase: J0X03_11130.
* D-Tagatose 6-phosphate <=> D-Tagatose 1,6-bisphosphate. D-Tagatose 6-phosphate + ATP <=> D-Tagatose 1,6-bisphosphate + ADP (R03236, EC 2.7.1.11). Catalysed by 6-phosphofructokinase 1: pfkA.
* D-Tagatose 1,6-bisphosphate <=> D-Glyceraldehyde 3-phosphate. D-Tagatose 1,6-bisphosphate <=> Glycerone phosphate + D-Glyceraldehyde 3-phosphate (R01069, EC 4.1.2.40). Catalysed by tagatose 1,6-diphosphate aldolase GatY/KbaY: J0X03_11125; D-tagatose-1,6-bisphosphate aldolase subunit GatZ/KbaZ: J0X03_04145.
* D-Tagatose 6-phosphate <=> D-Tagatose 1,6-bisphosphate. CTP + D-Tagatose 6-phosphate <=> CDP + D-Tagatose 1,6-bisphosphate (R03237, EC 2.7.1.11). Catalysed by 6-phosphofructokinase 1: pfkA.
* D-Tagatose 6-phosphate <=> D-Tagatose 1,6-bisphosphate. UTP + D-Tagatose 6-phosphate <=> UDP + D-Tagatose 1,6-bisphosphate (R03238, EC 2.7.1.11). Catalysed by 6-phosphofructokinase 1: pfkA.
* D-Tagatose 6-phosphate <=> D-Tagatose 1,6-bisphosphate. ITP + D-Tagatose 6-phosphate <=> IDP + D-Tagatose 1,6-bisphosphate (R03239, EC 2.7.1.11). Catalysed by 6-phosphofructokinase 1: pfkA.
* myo-Inositol 4-phosphate <=> myo-Inositol. myo-Inositol 4-phosphate + H2O <=> myo-Inositol + Orthophosphate (R01186, EC 3.1.3.25). Catalysed by myo-inositol-1(or 4)-monophosphatase: suhB, J0X03_11385.
* Glycerone <=> Glycerone phosphate. Phosphoenolpyruvate + Glycerone <=> Pyruvate + Glycerone phosphate (R01012, EC 2.7.1.121). Catalysed by phosphoenolpyruvate---glycerone phosphotransferase subunit DhaK: dhaK (J0X03_02895), J0X03_06040; phosphoenolpyruvate---glycerone phosphotransferase subunit DhaL: dhaL (J0X03_02900), dhaL (J0X03_06045); phosphoenolpyruvate---glycerone phosphotransferase subunit DhaM: dhaM (J0X03_02905).
* Glycerone <=> Glycerol. Glycerol + NAD+ <=> Glycerone + NADH + H+ (R01034, EC 1.1.1.6). Catalysed by glycerol dehydrogenase: J0X03_02890.
* Agmatine <=> N-Carbamoylputrescine. Agmatine + H2O <=> N-Carbamoylputrescine + Ammonia (R01416, EC 3.5.3.12). Catalysed by agmatine deiminase: J0X03_11555.
* 4-Aminobutyraldehyde <=> 4-Aminobutanoate. 4-Aminobutyraldehyde + NAD+ + H2O <=> 4-Aminobutanoate + NADH + H+ (R02549, EC 1.2.1.19). Catalysed by aminobutyraldehyde dehydrogenase: J0X03_05160, patD.
* Putrescine <=> N-Acetylputrescine. Acetyl-CoA + Putrescine <=> CoA + N-Acetylputrescine (R01154, EC 2.3.1.57). Catalysed by diamine N-acetyltransferase: speG (J0X03_05705).
* Spermidine <=> 1,3-Diaminopropane + 4-Aminobutyraldehyde. Spermidine + Oxygen + H2O <=> 1,3-Diaminopropane + 4-Aminobutyraldehyde + Hydrogen peroxide (R01914, EC 1.5.99.6). Catalysed by spermidine dehydrogenase: J0X03_05190.
* Spermidine <=> 1,3-Diaminopropane + 4-Aminobutyraldehyde. Spermidine + Acceptor + H2O <=> 1,3-Diaminopropane + 4-Aminobutyraldehyde + Reduced acceptor (R01915, EC 1.5.99.6). Catalysed by spermidine dehydrogenase: J0X03_05190.
* 5-Hydroxy-N-formylkynurenine <=> 5-Hydroxykynurenine. 5-Hydroxy-N-formylkynurenine + H2O <=> 5-Hydroxykynurenine + Formate (R04911, EC 3.5.1.9). Catalysed by arylformamidase: J0X03_08500, J0X03_12120.
* 3,4-Dihydroxymandelaldehyde <=> 3,4-Dihydroxyphenylethyleneglycol. 3,4-Dihydroxyphenylethyleneglycol + NAD+ <=> 3,4-Dihydroxymandelaldehyde + NADH + H+ (R04880, EC 1.1.1.1). Catalysed by S-(hydroxymethyl)glutathione dehydrogenase / alcohol dehydrogenase: J0X03_16065; acetaldehyde dehydrogenase / alcohol dehydrogenase: adhE; alcohol dehydrogenase, propanol-preferring: adhP.
* Creatinine <=> N-Methylhydantoin. Creatinine + H2O <=> N-Methylhydantoin + Ammonia (R02922, EC 3.5.4.21). Catalysed by cytosine/creatinine deaminase: J0X03_01335.
* L-Glutamate 5-semialdehyde <=> L-Glutamate. L-Glutamate 5-semialdehyde + NAD+ + H2O <=> L-Glutamate + NADH + H+ (R00245, EC 1.2.1.88). Catalysed by RHH-type transcriptional regulator, proline utilization regulon repressor / proline dehydrogenase / delta 1-pyrroline-5-carboxylate dehydrogenase: putA.
* 3'-Phosphoadenylyl sulfate <=> Adenylyl sulfate. 3'-Phosphoadenylyl sulfate + H2O <=> Adenylyl sulfate + Orthophosphate (R00508, EC 3.1.3.7). Catalysed by 3'(2'), 5'-bisphosphate nucleotidase: cysQ (J0X03_22000).
* Lactose <=> alpha-D-Glucose + D-Galactose. Lactose + H2O <=> alpha-D-Glucose + D-Galactose (R01678, EC 3.2.1.23). Catalysed by beta-galactosidase: J0X03_07860.
* Raffinose <=> Melibiose. Raffinose + H2O <=> Melibiose + D-Fructose (R02410, EC 3.2.1.26). Catalysed by beta-fructofuranosidase: J0X03_03065, J0X03_13490.
* Stachyose <=> D-Gal alpha 1->6D-Gal alpha 1->6D-Glucose. Stachyose + H2O <=> D-Gal alpha 1->6D-Gal alpha 1->6D-Glucose + D-Fructose (R03635, EC 3.2.1.26). Catalysed by beta-fructofuranosidase: J0X03_03065, J0X03_13490.
* sn-Glycerol 3-phosphate <=> Glycerone phosphate. sn-Glycerol 3-phosphate + NAD+ <=> Glycerone phosphate + NADH + H+ (R00842, EC 1.1.1.94). Catalysed by glycerol-3-phosphate dehydrogenase (NAD(P)+): gpsA (J0X03_00285).
* sn-Glycerol 3-phosphate <=> Glycerone phosphate. sn-Glycerol 3-phosphate + NADP+ <=> Glycerone phosphate + NADPH + H+ (R00844, EC 1.1.1.94). Catalysed by glycerol-3-phosphate dehydrogenase (NAD(P)+): gpsA.
* sn-Glycerol 3-phosphate <=> Glycerol. ATP + Glycerol <=> ADP + sn-Glycerol 3-phosphate (R00847, EC 2.7.1.30). Catalysed by glycerol kinase: glpK (J0X03_00375), J0X03_11520.
* sn-Glycerol 3-phosphate <=> Glycerone phosphate. sn-Glycerol 3-phosphate + FAD <=> Glycerone phosphate + FADH2 (R00848, EC 1.1.5.3). Catalysed by glycerol-3-phosphate dehydrogenase: glpD (J0X03_01070), J0X03_11525; glycerol-3-phosphate dehydrogenase subunit B: glpB (J0X03_23025); glycerol-3-phosphate dehydrogenase subunit C: glpC (J0X03_23020).
* sn-Glycerol 3-phosphate <=> 1-Acyl-sn-glycerol 3-phosphate. Acyl phosphate + sn-Glycerol 3-phosphate <=> 1-Acyl-sn-glycerol 3-phosphate + Orthophosphate (R12241, EC 2.3.1.275). Catalysed by acyl phosphate:glycerol-3-phosphate acyltransferase: plsY (J0X03_02820).
* 1,2-Diacyl-sn-glycerol <=> Phosphatidate. ATP + 1,2-Diacyl-sn-glycerol <=> ADP + Phosphatidate (R02240, EC 2.7.1.107). Catalysed by diacylglycerol kinase (ATP): J0X03_01975, J0X03_07635.
* N-Acetyl-D-glucosamine 6-phosphate <=> D-Glucosamine 6-phosphate. N-Acetyl-D-glucosamine 6-phosphate + H2O <=> D-Glucosamine 6-phosphate + Acetate (R02059, EC 3.5.1.25). Catalysed by N-acetylglucosamine-6-phosphate deacetylase: nagA (J0X03_17870).
* N-Acetyl-D-glucosamine 6-phosphate <=> N-Acetylmuramic acid 6-phosphate. (R)-Lactate + N-Acetyl-D-glucosamine 6-phosphate <=> N-Acetylmuramic acid 6-phosphate + H2O (R08555, EC 4.2.1.126). Catalysed by N-acetylmuramic acid 6-phosphate etherase: murQ (J0X03_05095).
* 3-(Methylthio)propanoate <=> 1,2-Dihydroxy-5-(methylthio)pent-1-en-3-one. 1,2-Dihydroxy-5-(methylthio)pent-1-en-3-one + Oxygen <=> 3-(Methylthio)propanoate + Formate + CO (R07363, EC 1.13.11.53). Catalysed by 1,2-dihydroxy-3-keto-5-methylthiopentene dioxygenase: J0X03_19460.
* Globotriaosylceramide <=> Globoside. H2O + Globoside <=> N-Acetyl-D-galactosamine + Globotriaosylceramide (R05963, EC 3.2.1.52). Catalysed by hexosaminidase: J0X03_17840, J0X03_21565.
* GM3 <=> GM2. GM2 + H2O <=> GM3 + N-Acetyl-D-galactosamine (R06004, EC 3.2.1.52). Catalysed by hexosaminidase: J0X03_17840, J0X03_21565.
* Ethanolamine <=> Acetaldehyde. Ethanolamine <=> Acetaldehyde + Ammonia (R00749, EC 4.3.1.7). Catalysed by ethanolamine ammonia-lyase large subunit: J0X03_06260; ethanolamine ammonia-lyase small subunit: eutC (J0X03_06265).
* CDP-diacylglycerol <=> Phosphatidylglycerophosphate. CDP-diacylglycerol + sn-Glycerol 3-phosphate <=> CMP + Phosphatidylglycerophosphate (R01801, EC 2.7.8.5). Catalysed by CDP-diacylglycerol---glycerol-3-phosphate 3-phosphatidyltransferase: pgsA (J0X03_14710).
* Phosphatidylglycerophosphate <=> Phosphatidylglycerol. Phosphatidylglycerophosphate + H2O <=> Phosphatidylglycerol + Orthophosphate (R02029, EC 3.1.3.27). Catalysed by phosphatidylglycerophosphatase A: pgpA (J0X03_18830); phosphatidylglycerophosphatase B: pgpB (J0X03_10645).
* Cardiolipin <=> Phosphatidylglycerol. 2 Phosphatidylglycerol <=> Cardiolipin + Glycerol (R07390, EC 2.7.8.-). Catalysed by cardiolipin synthase A/B: cls (J0X03_10425).
* Cardiolipin <=> Phosphatidylglycerol. Phosphatidylglycerol + Phosphatidylethanolamine <=> Cardiolipin + Ethanolamine (R11062, EC 2.7.8.-). Catalysed by cardiolipin synthase C: family.
* D-Glucose 6-phosphate <=> D-Glucose. ATP + D-Glucose <=> ADP + D-Glucose 6-phosphate (R00299, EC 2.7.1.2). Catalysed by glucokinase: glk.
* D-Glucose 6-phosphate <=> D-Fructose 6-phosphate (R00771, EC 5.3.1.9). Catalysed by glucose-6-phosphate isomerase: pgi.
* Lactosylceramide <=> Glucosylceramide. Lactosylceramide + H2O <=> Glucosylceramide + D-Galactose (R03355, EC 3.2.1.23). Catalysed by beta-galactosidase: J0X03_07860.
* Lactosylceramide sulfate <=> Gangliotriaosylceramide-II3 sulfate. Gangliotriaosylceramide-II3 sulfate + H2O <=> Lactosylceramide sulfate + N-Acetyl-D-galactosamine (R12963, EC 3.2.1.52). Catalysed by hexosaminidase: J0X03_17840, J0X03_21565.
* Glutathione <=> Cys-Gly. Glutathione + H2O <=> Cys-Gly + L-Glutamate (R00494, EC 3.4.19.13). Catalysed by gamma-glutamyltranspeptidase / glutathione hydrolase: ggt (J0X03_11545), ggt (J0X03_18900).
* Cys-Gly <=> Glycine + L-Cysteine. Cys-Gly + H2O <=> L-Cysteine + Glycine (R00899, EC 3.4.11.1, 3.4.11.2, 3.4.11.23, 3.4.13.-). Catalysed by leucyl aminopeptidase: pepA (J0X03_21495); aminopeptidase N: pepN (J0X03_15115); dipeptidase D: pepD (J0X03_19325); PepB aminopeptidase: pepB (J0X03_05285).
* Glutathione <=> (5-L-Glutamyl)-L-amino acid. Glutathione + L-Amino acid <=> Cys-Gly + (5-L-Glutamyl)-L-amino acid (R01262, EC 2.3.2.2). Catalysed by gamma-glutamyltranspeptidase / glutathione hydrolase: ggt.
* Glutathione <=> R-S-Glutathione. RX + Glutathione <=> Halide + R-S-Glutathione (R03522, EC 2.5.1.18). Catalysed by glutathione S-transferase: J0X03_02115, yfcF (J0X03_02765), J0X03_08490, gstA (J0X03_12750), J0X03_15690, J0X03_16685.
* R-S-Glutathione <=> R-S-Cysteinylglycine. R-S-Glutathione + H2O <=> R-S-Cysteinylglycine + L-Glutamate (R03916, EC 2.3.2.2). Catalysed by gamma-glutamyltranspeptidase / glutathione hydrolase: ggt.
* R-S-Cysteinylglycine <=> S-Substituted L-cysteine. R-S-Cysteinylglycine + H2O <=> S-Substituted L-cysteine + Glycine (R04951, EC 3.4.11.1, 3.4.11.2, 3.4.11.23, 3.4.13.-). Catalysed by leucyl aminopeptidase: pepA; aminopeptidase N: pepN; dipeptidase D: pepD; PepB aminopeptidase: pepB.
* Glutathione disulfide <=> Glutathione. 2 Glutathione + NADP+ <=> Glutathione disulfide + NADPH + H+ (R00115, EC 1.8.1.7). Catalysed by glutathione reductase (NADPH): gorA (J0X03_00720).
* Glutathione <=> 5-Oxoproline + Cys-Gly. Glutathione <=> Cys-Gly + 5-Oxoproline (R11861, EC 4.3.2.7). Catalysed by glutathione-specific gamma-glutamylcyclotransferase: J0X03_09375.
* Glutathione disulfide <=> Glutathione. Hydrogen peroxide + 2 Glutathione <=> Glutathione disulfide + 2 H2O (R00274, EC 1.11.1.9). Catalysed by glutathione peroxidase: J0X03_13020, J0X03_13115.
* Glutathione disulfide <=> Glutathione. 2 Glutathione + ROOH <=> Glutathione disulfide + H2O + ROH (R12578, EC 1.11.1.27). Catalysed by glutathione-dependent peroxiredoxin: J0X03_00490.
* L-Fucose <=> L-Fucono-1,5-lactone. L-Fucose + NAD+ <=> L-Fucono-1,5-lactone + NADH + H+ (R08926, EC 1.1.1.122). Catalysed by D-threo-aldose 1-dehydrogenase: J0X03_00845.
* L-Fucono-1,5-lactone <=> L-Fuconate. L-Fucono-1,5-lactone + H2O <=> L-Fuconate (R10689, EC 3.1.1.120). Catalysed by L-fucono-1,5-lactonase: J0X03_21000.
* Nitroalkane <=> Nitrite. Ethylnitronate + Oxygen + Reduced FMN <=> Acetaldehyde + Nitrite + FMN + H2O (R00025, EC 1.13.12.16). Catalysed by nitronate monooxygenase: J0X03_07750.
* Peptide <=> L-Proline. Peptide + H2O <=> L-Proline + Peptide (R00135, EC 3.4.11.5). Catalysed by proline iminopeptidase: pip (J0X03_14195).
* Pyridoxal <=> Pyridoxal phosphate. Pyridoxal phosphate + H2O <=> Pyridoxal + Orthophosphate (R00173, EC 3.1.3.74). Catalysed by pyridoxal phosphatase: J0X03_17425; sugar-phosphatase / pyridoxal phosphatase: yigL.
* (R)-Malate <=> Pyruvate. (R)-Malate + NAD+ <=> Pyruvate + CO2 + NADH + H+ (R00215, EC 1.1.1.83). Catalysed by tartrate dehydrogenase/decarboxylase / D-malate dehydrogenase: J0X03_03640.
* 4-Hydroxy-2-oxoglutarate <=> Glyoxylate. 4-Hydroxy-2-oxoglutarate <=> Pyruvate + Glyoxylate (R00470, EC 4.1.3.42). Catalysed by 2-dehydro-3-deoxyphosphogluconate aldolase / (4S)-4-hydroxy-2-oxoglutarate aldolase: J0X03_01805, J0X03_10065.
* L-Asparagine <=> L-Aspartate. ATP + L-Aspartate + Ammonia <=> AMP + Diphosphate + L-Asparagine (R00483, EC 6.3.1.1). Catalysed by aspartate--ammonia ligase: J0X03_24005.
* L-Asparagine <=> L-Aspartate. L-Asparagine + H2O <=> L-Aspartate + Ammonia (R00485, EC 3.5.1.1). Catalysed by L-asparaginase: ansA (J0X03_10275), ansB (J0X03_15260); L-asparaginase / beta-aspartyl-peptidase: J0X03_16095.
* L-Asparagine <=> L-Aspartate. ATP + L-Aspartate + L-Glutamine + H2O <=> AMP + Diphosphate + L-Asparagine + L-Glutamate (R00578, EC 6.3.5.4). Catalysed by asparagine synthase (glutamine-hydrolysing): asnB (J0X03_17890).
* ITP <=> IDP. ITP + H2O <=> IDP + Orthophosphate (R00719, EC 3.6.1.73). Catalysed by inosine/xanthosine triphosphatase: yjjX (J0X03_20785).
* ITP <=> IMP. ITP + H2O <=> IMP + Diphosphate (R00720, EC 3.6.1.66). Catalysed by XTP/dITP diphosphohydrolase: J0X03_03220; nucleoside triphosphate diphosphatase: mazG.
* ITP <=> IDP. ATP + IDP <=> ADP + ITP (R00722, EC 2.7.4.6). Catalysed by nucleoside-diphosphate kinase: ndk.
* Ethanol <=> Acetaldehyde. Ethanol + NAD+ <=> Acetaldehyde + NADH + H+ (R00754, EC 1.1.1.1). Catalysed by S-(hydroxymethyl)glutathione dehydrogenase / alcohol dehydrogenase: J0X03_16065; acetaldehyde dehydrogenase / alcohol dehydrogenase: adhE; alcohol dehydrogenase, propanol-preferring: adhP.
* D-Ribose <=> D-Ribose 5-phosphate. ATP + D-Ribose <=> ADP + D-Ribose 5-phosphate (R01051, EC 2.7.1.15). Catalysed by ribokinase: rbsK (J0X03_03855), rbsK (J0X03_24045).
* ADP-ribose <=> D-Ribose 5-phosphate. ADP-ribose + H2O <=> AMP + D-Ribose 5-phosphate (R01054, EC 3.6.1.13, 3.6.1.-). Catalysed by ADP-ribose diphosphatase: nudF (J0X03_02920); ADP compounds hydrolase: nudE (J0X03_01245).
* Butanal <=> Butanoyl-CoA. Butanal + CoA + NAD+ <=> Butanoyl-CoA + NADH + H+ (R01172, EC 1.2.1.10). Catalysed by acetaldehyde dehydrogenase / alcohol dehydrogenase: adhE.
* 2-Oxosuccinamate <=> Oxaloacetate. 2-Oxosuccinamate + H2O <=> Oxaloacetate + Ammonia (R00348, EC 3.5.1.3). Catalysed by omega-amidase: J0X03_19480.
* Phenyllactate <=> Phenylpyruvate. Phenyllactate + NAD+ <=> Phenylpyruvate + NADH + H+ (R01370, EC 1.1.1.237). Catalysed by hydroxycarboxylate dehydrogenase B: J0X03_13805.
* Phenyllactate <=> Phenylpyruvate. Phenyllactate + NADP+ <=> Phenylpyruvate + NADPH + H+ (R01371, EC 1.1.1.237). Catalysed by hydroxycarboxylate dehydrogenase B: J0X03_13805.
* 5-Methylcytosine <=> Thymine. 5-Methylcytosine + H2O <=> Thymine + Ammonia (R01411, EC 3.5.4.1). Catalysed by cytosine/creatinine deaminase: J0X03_01335.
* Cob(I)alamin <=> Cobamide coenzyme. ATP + Cob(I)alamin <=> Triphosphate + Cobamide coenzyme (R01492, EC 2.5.1.17). Catalysed by cob(I)alamin adenosyltransferase: cobO.
* Deoxycytidine <=> dCMP. dCMP + H2O <=> Deoxycytidine + Orthophosphate (R01664, EC 3.1.3.5, 3.1.3.89). Catalysed by 5'-nucleotidase: J0X03_17880; 5'/3'-nucleotidase: surE; 5'-deoxynucleotidase: yfbR; 5'-nucleotidase / UDP-sugar diphosphatase: J0X03_18400.
* Pyridoxal <=> Pyridoxamine. Pyridoxamine + H2O + Oxygen <=> Pyridoxal + Ammonia + Hydrogen peroxide (R01710, EC 1.4.3.5). Catalysed by pyridoxamine 5'-phosphate oxidase: pdxH.
* Pyridoxal <=> Pyridoxine. Pyridoxine + Oxygen <=> Pyridoxal + Hydrogen peroxide (R01711, EC 1.4.3.5). Catalysed by pyridoxamine 5'-phosphate oxidase: pdxH.
* (R)-S-Lactoylglutathione <=> (R)-Lactate. (R)-S-Lactoylglutathione + H2O <=> Glutathione + (R)-Lactate (R01736, EC 3.1.2.6). Catalysed by hydroxyacylglutathione hydrolase: J0X03_15145, gloB (J0X03_19570).
* 2-Keto-D-gluconic acid <=> D-Gluconic acid. D-Gluconic acid + NADP+ <=> 2-Keto-D-gluconic acid + NADPH + H+ (R01739, EC 1.1.1.215). Catalysed by glyoxylate/hydroxypyruvate/2-ketogluconate reductase: ghrB.
* 2-Keto-D-gluconic acid <=> D-Gluconic acid. D-Gluconic acid + FAD <=> 2-Keto-D-gluconic acid + FADH2 (R01741, EC 1.1.99.3). Catalysed by gluconate 2-dehydrogenase alpha chain: J0X03_13205; gluconate 2-dehydrogenase gamma chain: J0X03_13210; gluconate 2-dehydrogenase (acceptor) , cytochrome c subunit: J0X03_13200.
* O-Acetyl-L-homoserine <=> L-Homoserine. Acetyl-CoA + L-Homoserine <=> CoA + O-Acetyl-L-homoserine (R01776, EC 2.3.1.31). Catalysed by homoserine O-succinyltransferase/O-acetyltransferase: metA.
* Quinate <=> 3-Dehydroquinate. Quinate + PQQ <=> PQQH2 + 3-Dehydroquinate (R01873, EC 1.1.5.8). Catalysed by quinate dehydrogenase (quinone): J0X03_07960, J0X03_11975.
* O-Acetyl-L-homoserine <=> L-Homocysteine. O-Acetyl-L-homoserine + Thiosulfate + Thioredoxin + H+ <=> L-Homocysteine + Sulfite + Thioredoxin disulfide + Acetate (R02026). Catalysed by cystathionine gamma-synthase: metB.
* Mannitol <=> D-Mannitol 1-phosphate. D-Mannitol 1-phosphate + H2O <=> Mannitol + Orthophosphate (R02167, EC 3.1.3.22). Catalysed by mannitol-1-/sugar-/sorbitol-6-phosphatase: J0X03_06940; mannitol-1-/sugar-/sorbitol-6-/2-deoxyglucose-6-phosphatase: hxpB (J0X03_13260).
* D-Mannitol 1-phosphate <=> D-Fructose 6-phosphate. D-Mannitol 1-phosphate + NAD+ <=> D-Fructose 6-phosphate + NADH + H+ (R00758, EC 1.1.1.17). Catalysed by mannitol-1-phosphate 5-dehydrogenase: J0X03_23630.
* (S)-Lactaldehyde <=> Methylglyoxal. (S)-Lactaldehyde + NAD+ <=> Methylglyoxal + NADH + H+ (R10715, EC 1.1.1.6). Catalysed by glycerol dehydrogenase: J0X03_02890.
* Nicotinamide-beta-riboside <=> Nicotinamide. Nicotinamide-beta-riboside + Orthophosphate <=> Nicotinamide + alpha-D-Ribose 1-phosphate (R02294, EC 2.4.2.1). Catalysed by purine-nucleoside phosphorylase: xapA; purine-nucleoside phosphorylase: deoD.
* Nicotinamide-beta-riboside <=> Nicotinamide D-ribonucleotide. Nicotinamide D-ribonucleotide + H2O <=> Nicotinamide-beta-riboside + Orthophosphate (R02323, EC 3.1.3.5). Catalysed by 5'-nucleotidase: J0X03_17880; 5'/3'-nucleotidase: surE; 5'-nucleotidase / UDP-sugar diphosphatase: J0X03_18400.
* Nicotinamide D-ribonucleotide <=> NAD+. NAD+ + H2O <=> AMP + Nicotinamide D-ribonucleotide (R00103, EC 3.6.1.22, 3.6.1.9). Catalysed by NAD+ diphosphatase: nudC; nucleoside triphosphate diphosphatase: mazG.
* Nicotinamide D-ribonucleotide <=> NAD+. ATP + Nicotinamide D-ribonucleotide <=> Diphosphate + NAD+ (R00137, EC 2.7.7.1, 2.7.7.18). Catalysed by nicotinate-nucleotide adenylyltransferase: nadD; HTH-type transcriptional regulator, transcriptional repressor of NAD biosynthesis genes: nadR.
* Nicotinamide D-ribonucleotide <=> Nicotinate D-ribonucleotide. Nicotinamide D-ribonucleotide + H2O <=> Nicotinate D-ribonucleotide + Ammonia (R02322, EC 3.5.1.42). Catalysed by nicotinamide-nucleotide amidase: pncC (J0X03_19895).
* Nicotinamide-beta-riboside <=> Nicotinamide D-ribonucleotide. ATP + Nicotinamide-beta-riboside <=> ADP + Nicotinamide D-ribonucleotide (R02324, EC 2.7.1.22). Catalysed by HTH-type transcriptional regulator, transcriptional repressor of NAD biosynthesis genes: nadR.
* 2,4-Diketo-3-deoxy-L-fuconate <=> (S)-Lactate. 2,4-Diketo-3-deoxy-L-fuconate + H2O <=> (S)-Lactate + Pyruvate (R10691, EC 3.7.1.26). Catalysed by 2,4-didehydro-3-deoxy-L-rhamnonate hydrolase: J0X03_21010.
* Deoxycytidine <=> Deoxyuridine. Deoxycytidine + H2O <=> Deoxyuridine + Ammonia (R02485, EC 3.5.4.5). Catalysed by cytidine deaminase: cdd.
* Deoxyuridine <=> dUMP. ATP + Deoxyuridine <=> ADP + dUMP (R02099, EC 2.7.1.21). Catalysed by thymidine kinase: J0X03_10375.
* Deoxyuridine <=> dUMP. dUMP + H2O <=> Deoxyuridine + Orthophosphate (R02102, EC 3.1.3.5, 3.1.3.89). Catalysed by 5'-nucleotidase: J0X03_17880; 5'/3'-nucleotidase: surE; 5'-deoxynucleotidase: yfbR; 5'-nucleotidase / UDP-sugar diphosphatase: J0X03_18400.
* Deoxyuridine <=> Uracil. Deoxyuridine + Orthophosphate <=> Uracil + 2-Deoxy-D-ribose 1-phosphate (R02484, EC 2.4.2.3, 2.4.2.4, 2.4.2.1). Catalysed by uridine phosphorylase: udp; thymidine phosphorylase: deoA; purine-nucleoside phosphorylase: xapA; purine-nucleoside phosphorylase: deoD.
* (R)-Lactaldehyde <=> Methylglyoxal. (R)-Lactaldehyde + NAD+ <=> Methylglyoxal + NADH + H+ (R02527, EC 1.1.1.79). Catalysed by glyoxylate/hydroxypyruvate reductase: ghrA.
* (R)-S-Lactoylglutathione <=> Methylglyoxal. (R)-S-Lactoylglutathione <=> Glutathione + Methylglyoxal (R02530, EC 4.4.1.5). Catalysed by lactoylglutathione lyase: gloA (J0X03_10775), gloA (J0X03_12850), J0X03_19145.
